Folate Metabolism in an organism or community that the file does not name
Subsystem of SRR9222366.asm1 (Gibbons-Lab/2021_microbiome_course_data), a genome-scale metabolic model of an organism or community that the file does not name. It holds 19 reactions and 31 genes.
The model file names no subsystems; reactions are grouped by the subsystem or pathway that their identifiers have in BiGG, VMH, KEGG or MetaCyc, so a group may be only a fragment of its pathway.

1. Alkaline phosphatase  Dihydroneopterin, EC 3.1.3.1
   2-Amino-4-hydroxy-6-(erythro-1,2,3-trihydroxypropyl)dihydropteridine triphosphate + 3 H2O => Dihydroneopterin + 2 H+ + 3 Phosphate  (cytosol)
   Genes: k79_3834_1 or k79_5520_1
   KEGG R04620; MetaNetX MNXR139295

2. Folate reductase, EC 1.5.1.3
   Folate + NADPH + H+ => 7,8-Dihydrofolate + NADP+  (cytosol)
   Rhea 31103, 31104; KEGG R02236; MetaNetX MNXR97400

3. Formimidoyltransferase cyclodeaminase reversible, EC 4.3.1.4
   5-Formiminotetrahydrofolate + 2 H+ => 5,10-Methenyltetrahydrofolate + Ammonium  (cytosol)
   Genes: k79_319_7 or k79_4185_4
   Rhea 22736, 22737; KEGG R02302; MetaNetX MNXR99667

4. Methenyltetrahydrofolate cyclohydrolase, EC 1.5.1.15, 3.5.4.9
   H2O + 5,10-Methenyltetrahydrofolate <=> 10-Formyltetrahydrofolate + H+  (cytosol)
   Genes: k79_319_6 or k79_319_7 or k79_319_8 or k79_6139_8
   Rhea 23700, 23701; KEGG R01655; MetaNetX MNXR101748

5. Formyltetrahydrofolate deformylase, EC 3.5.1.10
   10-Formyltetrahydrofolate + H2O => Formate + H+ + 5,6,7,8-Tetrahydrofolate  (cytosol)
   Genes: k79_3039_3 or k79_5765_8
   Rhea 19833, 19834; KEGG R00944; MetaNetX MNXR99669

6. Formate-tetrahydrofolate ligase, EC 6.3.4.3
   ATP + Formate + 5,6,7,8-Tetrahydrofolate => 10-Formyltetrahydrofolate + ADP + Phosphate  (cytosol)
   Genes: k79_319_6 or k79_319_8 or k79_6139_8
   Rhea 20221, 20222; KEGG R00943; MetaNetX MNXR99672

7. Glycine Cleavage System, EC 1.4.4.2, 1.8.1.4, 2.1.2.10
   Glycine + NAD+ + 5,6,7,8-Tetrahydrofolate => CO2 + 5,10-Methylenetetrahydrofolate + NADH + Ammonium  (cytosol)
   Genes: k79_319_17 or (k79_319_11 and k79_319_17 and k79_7682_2) or (k79_319_17 and k79_7061_1 and k79_7682_2) or (k79_215_2 and k79_215_3 and k79_319_11 and k79_319_17)
   Rhea 27758, 27759; KEGG R01221; MetaNetX MNXR100330

8. Methylenetetrahydrofolate dehydrogenase (NADP), EC 1.5.1.5
   5,10-Methylenetetrahydrofolate + NADP+ <=> 5,10-Methenyltetrahydrofolate + NADPH  (cytosol)
   Genes: k79_319_6 or k79_319_8 or k79_6139_8
   Rhea 22812, 22813; KEGG R01220; MetaNetX MNXR101749

9. Methenyltetrahydrofolate cyclohydrolase, EC 1.5.1.15, 3.5.4.9
   H2O + 5,10-Methenyltetrahydrofolate => 10-Formyltetrahydrofolate + H+  (cytosol)
   Genes: k79_319_8
   Rhea 23700, 23701; KEGG R01655; MetaNetX MNXR101748

10. Tetrahydrofolate aminomethyltransferase, EC 2.1.2.10
   H2O + 5,10-Methenyltetrahydrofolate => 5-Formyltetrahydrofolate + H+  (cytosol)
   Genes: k79_3761_49 or k79_973_1
   Rhea 34767, 34768; KEGG R02300; MetaNetX MNXR99614

11. Aminomethyltransferase, EC 2.1.2.10
   5-Formyltetrahydrofolate + H+ => H2O + 5,10-Methenyltetrahydrofolate  (cytosol)
   Genes: k79_6822_3
   Rhea 34767, 34768; KEGG R02300; MetaNetX MNXR99614

12. 5 formethyltetrahydrofolate cyclo ligase, EC 6.3.3.2
   5-Formyltetrahydrofolate + ATP => ADP + 5,10-Methenyltetrahydrofolate + Phosphate  (cytosol)
   Genes: k79_2184_5
   Rhea 10488, 10489; KEGG R02301; MetaNetX MNXR99668

13. 5-Formyltetrahydrofolate, EC 2.1.2.5
   5-Formyltetrahydrofolate + L-Glutamate => N-Formyl-L-glutamate + 5,6,7,8-Tetrahydrofolate  (cytosol)
   Genes: k79_4185_4
   Rhea 23240, 23241; KEGG R03189; MetaNetX MNXR100282

14. Methylenetetrahydrofolate dehydrogenase  NAD, EC 1.5.1.15
   5,10-Methylenetetrahydrofolate + NAD+ => 5,10-Methenyltetrahydrofolate + NADH  (cytosol)
   Genes: k79_319_8
   Rhea 22892, 22893; KEGG R01218; MetaNetX MNXR101750

15. 5,10-methylenetetrahydrofolate reductase (NADH), EC 1.5.1.20
   2 H+ + 5,10-Methylenetetrahydrofolate + NADH => 5-Methyltetrahydrofolate + NAD+  (cytosol)
   Genes: k79_319_10
   Rhea 19821, 19822; KEGG R07168; MetaNetX MNXR101751

16. 5 10 methylenetetrahydrofolatereductase  NADPH, EC 1.5.1.20
   2 H+ + 5,10-Methylenetetrahydrofolate + NADPH => 5-Methyltetrahydrofolate + NADP+  (cytosol)
   Genes: k79_319_10 or k79_3551_13
   Rhea 19817, 19818; KEGG R01224; MetaNetX MNXR101752

17. Glycolaldehyde dehydrogenase, EC 1.2.1.21
   Glycolaldehyde + H2O + NAD+ => Glycolate + 2 H+ + NADH  (cytosol)
   Genes: k79_1000_1 or k79_388_2 or k79_4596_5 or k79_615_4 or k79_7347_45 or k79_8805_2
   Rhea 20001, 20002; KEGG R01333; MetaNetX MNXR100060

18. 2-amino-4-hydroxy-6-hydroxymethyldihydropteridine diphosphokinase
   2 Amino 4 hydroxy 6 hydroxymethyl 7 8 dihydropteridine + ATP => 2 Amino 4 hydroxy 6 hydroxymethyl 7 8 dihydropteridine diphosphate + AMP + H+  (cytosol)
   Genes: k79_6139_26 or k79_666_2 or k79_666_3 or k79_666_5
   MetaNetX MNXR138523

19. Dihydropteroate synthase, EC 2.5.1.15
   2 Amino 4 hydroxy 6 hydroxymethyl 7 8 dihydropteridine diphosphate + 4-Aminobenzoate => Dihydropteroate + Diphosphate  (cytosol)
   Genes: k79_6139_26 or k79_666_3
   MetaNetX MNXR143108